Lactobacillus jensenii 208-1 (Tjmoutinho/Lactobacillus): Ubiquinone and other terpenoid-quinone biosynthesis
Organism: Lactobacillus jensenii
7 reactions and 2 genes.
The model file names no subsystems; reactions are grouped by the subsystem or pathway that their identifiers have in BiGG, VMH, KEGG or MetaCyc, so a group may be only a fragment of its pathway.

reaction | equation | compartment | EC | gene rule | PMID
L-Tyrosine:2-oxoglutarate aminotransferase | 2-Oxoglutarate + L-Tyrosine ⇌ L-Glutamate + p-hydroxyphenylpyruvate | cytosol | 2.6.1.1, 2.6.1.5, 2.6.1.57 | 596326_._3_._peg_._1731 or 596326_._3_._peg_._2607 | -
S-adenosyl-L-methionine:3-(all-trans-octaprenyl)benzene-1,2-diol 2-O-methyltransferase | S-Adenosyl-L-methionine + 2-Octaprenyl-6-hydroxyphenol → S-Adenosyl-homocysteine + H+ + 2-Octaprenyl-6-methoxyphenol | cytosol | 2.1.1.222 | - | -
rxn03397_c | S-Adenosyl-L-methionine + 2-Octaprenyl-6-methoxy-1,4-benzoquinone → S-Adenosyl-homocysteine + H+ + 2-Octaprenyl-3-methyl-6-methoxy-1,4-benzoquinone | cytosol | 2.1.1.201 | - | -
2-Octaprenyl-3-methyl-6-methoxy-1,4-benzoquinone ,NADPH2:oxygen oxidoreductase | NADPH + O2 + H+ + 2-Octaprenyl-3-methyl-6-methoxy-1,4-benzoquinone → H2O + NADP + 2-Octaprenyl-3-methyl-5-hydroxy-6-methoxy-1,4-benzoquinone | cytosol | 1.14.13.- | - | -
3-demethylubiquinone-9 3-o-methyltransferase | S-Adenosyl-L-methionine + 2-Octaprenyl-3-methyl-5-hydroxy-6-methoxy-1,4-benzoquinone → S-Adenosyl-homocysteine + H+ + Ubiquinone-8 | cytosol | 2.1.1.64 | - | -
all-trans-octaprenyl-diphosphate:4-hydroxybenzoate 3-octaprenyltransferase | 4-Hydroxybenzoate + Farnesylfarnesylgeraniol → PPi + H+ + 3-Octaprenyl-4-hydroxybenzoate | cytosol | 2.5.1.-, 2.5.1.39 | - | -
3-octaprenyl-4-hydroxybenzoate carboxy-lyase | H+ + 3-Octaprenyl-4-hydroxybenzoate → CO2 + 2-Octaprenylphenol | cytosol | 4.1.1.- | - | -

Genes: 596326_._3_._peg_._1731, 596326_._3_._peg_._2607